A KEGG organism pathway
Organism: Xanthomonas citri pv. citri UI7 (Prokaryotes > Bacteria > other Gammaproteobacteria > Xanthomonas)
The steps and any description are KEGG's general ones. This genome's genes are matched to them by orthology.

## Reaction sequence 1
Step 1: Pyruvate => (S)-2-Acetolactate. (S)-2-Acetolactate + CO2 <=> 2 Pyruvate (R00226, EC 2.2.1.6). Catalysed by acetolactate synthase I/II/III large subunit: J159_03612; acetolactate synthase II small subunit: J159_03613.
Step 2: (S)-2-Acetolactate <=> 3-Hydroxy-3-methyl-2-oxobutanoic acid (R05071, EC 1.1.1.86). Catalysed by ketol-acid reductoisomerase: J159_03611.
Step 3: 3-Hydroxy-3-methyl-2-oxobutanoic acid => (R)-2,3-Dihydroxy-3-methylbutanoate. (R)-2,3-Dihydroxy-3-methylbutanoate + NADP+ <=> 3-Hydroxy-3-methyl-2-oxobutanoic acid + NADPH + H+ (R04440, EC 1.1.1.86). Catalysed by ketol-acid reductoisomerase: J159_03611.
  Alternative to steps 2-3: (S)-2-Acetolactate => (R)-2,3-Dihydroxy-3-methylbutanoate. (R)-2,3-Dihydroxy-3-methylbutanoate + NADP+ <=> (S)-2-Acetolactate + NADPH + H+ (R04439, EC 1.1.1.86). Catalysed by ketol-acid reductoisomerase: J159_03611.
Step 4: (R)-2,3-Dihydroxy-3-methylbutanoate => 3-Methyl-2-oxobutanoic acid. (R)-2,3-Dihydroxy-3-methylbutanoate <=> 3-Methyl-2-oxobutanoic acid + H2O (R04441, EC 4.2.1.9). Catalysed by dihydroxy-acid dehydratase: J159_00463.
Step 5: 3-Methyl-2-oxobutanoic acid <=> L-Valine. L-Valine + 2-Oxoglutarate <=> 3-Methyl-2-oxobutanoic acid + L-Glutamate (R01214, EC 2.6.1.42). Catalysed by branched-chain amino acid aminotransferase: J159_01050.
Step 6: New starting compound: 2-Oxobutanoate => (S)-2-Aceto-2-hydroxybutanoate. Pyruvate + 2-Oxobutanoate <=> (S)-2-Aceto-2-hydroxybutanoate + CO2 (R08648, EC 2.2.1.6). Catalysed by acetolactate synthase I/II/III large subunit: J159_03612; acetolactate synthase II small subunit: J159_03613.
Step 7: (S)-2-Aceto-2-hydroxybutanoate <=> (R)-3-Hydroxy-3-methyl-2-oxopentanoate (R05069, EC 1.1.1.86). Catalysed by ketol-acid reductoisomerase: J159_03611.
Step 8: (R)-3-Hydroxy-3-methyl-2-oxopentanoate => (R)-2,3-Dihydroxy-3-methylpentanoate. (R)-2,3-Dihydroxy-3-methylpentanoate + NADP+ <=> (R)-3-Hydroxy-3-methyl-2-oxopentanoate + NADPH + H+ (R05068, EC 1.1.1.86). Catalysed by ketol-acid reductoisomerase: J159_03611.
Step 9: (R)-2,3-Dihydroxy-3-methylpentanoate => (S)-3-Methyl-2-oxopentanoic acid. (R)-2,3-Dihydroxy-3-methylpentanoate <=> (S)-3-Methyl-2-oxopentanoic acid + H2O (R05070, EC 4.2.1.9). Catalysed by dihydroxy-acid dehydratase: J159_00463.
Step 10: (S)-3-Methyl-2-oxopentanoic acid <=> L-Isoleucine. L-Isoleucine + 2-Oxoglutarate <=> (S)-3-Methyl-2-oxopentanoic acid + L-Glutamate (R02199, EC 2.6.1.42). Catalysed by branched-chain amino acid aminotransferase: J159_01050.

## Reaction sequence 2
Step 1: Oxaloacetate + Acetyl-CoA => Citrate. Citrate + CoA <=> Acetyl-CoA + H2O + Oxaloacetate (R00351, EC 2.3.3.1, 2.3.3.5). Catalysed by citrate synthase: J159_03548; 2-methylcitrate synthase: J159_01269.
Step 2: Citrate => Isocitrate. Citrate <=> cis-Aconitate + H2O (R01325, EC 4.2.1.3). Catalysed by aconitate hydratase: J159_02026; aconitate hydratase 2 / 2-methylisocitrate dehydratase: J159_02029. Then: Isocitrate <=> cis-Aconitate + H2O (R01900, EC 4.2.1.3). Catalysed by aconitate hydratase: J159_02026; aconitate hydratase 2 / 2-methylisocitrate dehydratase: J159_02029. Alternatively: Citrate <=> Isocitrate (R01324, EC 4.2.1.3). Catalysed by aconitate hydratase: J159_02026; aconitate hydratase 2 / 2-methylisocitrate dehydratase: J159_02029.
Step 3: Isocitrate => 2-Oxoglutarate. Isocitrate + NADP+ <=> Oxalosuccinate + NADPH + H+ (R01899, EC 1.1.1.42). Catalysed by isocitrate dehydrogenase: J159_03985. Then: Oxalosuccinate <=> 2-Oxoglutarate + CO2 (R00268, EC 1.1.1.42). Catalysed by isocitrate dehydrogenase: J159_03985. Alternatively: Isocitrate + NADP+ <=> 2-Oxoglutarate + CO2 + NADPH + H+ (R00267, EC 1.1.1.42). Catalysed by isocitrate dehydrogenase: J159_03985. Alternatively: Isocitrate + NAD+ <=> 2-Oxoglutarate + CO2 + NADH + H+ (R00709, EC 1.1.1.41). Catalysed by isocitrate dehydrogenase (NAD+): J159_01170.

## Reaction sequence 3
Step 1: L-Glutamate => N-Acetyl-L-glutamate. Acetyl-CoA + L-Glutamate <=> CoA + N-Acetyl-L-glutamate (R00259, EC 2.3.1.1). Catalysed by bifunctional N-acetylglutamate synthase/kinase: J159_02509.
Step 2: N-Acetyl-L-glutamate => N-Acetyl-L-glutamate 5-phosphate. ATP + N-Acetyl-L-glutamate <=> ADP + N-Acetyl-L-glutamate 5-phosphate (R02649, EC 2.7.2.8). Catalysed by bifunctional N-acetylglutamate synthase/kinase: J159_02509.
Step 3: N-Acetyl-L-glutamate 5-phosphate => N-Acetyl-L-glutamate 5-semialdehyde. N-Acetyl-L-glutamate 5-semialdehyde + Orthophosphate + NADP+ <=> N-Acetyl-L-glutamate 5-phosphate + NADPH + H+ (R03443, EC 1.2.1.38). Catalysed by N-acetyl-gamma-glutamyl-phosphate reductase: J159_02507.
Step 4: N-Acetyl-L-glutamate 5-semialdehyde => N-Acetylornithine. N-Acetylornithine + 2-Oxoglutarate <=> N-Acetyl-L-glutamate 5-semialdehyde + L-Glutamate (R02283, EC 2.6.1.11). Catalysed by acetylornithine/N-succinyldiaminopimelate aminotransferase: J159_03588.
Step 5: N-Acetylornithine => L-Ornithine. N-Acetylornithine + H2O <=> Acetate + L-Ornithine (R00669, EC 3.5.1.16). Catalysed by acetylornithine deacetylase: J159_02510.

## Reaction sequence 4
Step 1: 3-Methyl-2-oxobutanoic acid + Acetyl-CoA => alpha-Isopropylmalate. alpha-Isopropylmalate + CoA <=> Acetyl-CoA + 3-Methyl-2-oxobutanoic acid + H2O (R01213, EC 2.3.3.13). Catalysed by 2-isopropylmalate synthase: J159_03615.
Step 2: alpha-Isopropylmalate => (2R,3S)-3-Isopropylmalate. alpha-Isopropylmalate <=> 2-Isopropylmaleate + H2O (R03968, EC 4.2.1.33). Catalysed by 3-isopropylmalate/(R)-2-methylmalate dehydratase large subunit: J159_03618; 3-isopropylmalate/(R)-2-methylmalate dehydratase small subunit: J159_03617. Then: (2R,3S)-3-Isopropylmalate <=> 2-Isopropylmaleate + H2O (R04001, EC 4.2.1.33). Catalysed by 3-isopropylmalate/(R)-2-methylmalate dehydratase large subunit: J159_03618; 3-isopropylmalate/(R)-2-methylmalate dehydratase small subunit: J159_03617.
Step 3: (2R,3S)-3-Isopropylmalate => 4-Methyl-2-oxopentanoate. (2R,3S)-3-Isopropylmalate + NAD+ <=> (2S)-2-Isopropyl-3-oxosuccinate + NADH + H+ (R04426, EC 1.1.1.85). Catalysed by 3-isopropylmalate dehydrogenase: J159_03616. Then: 4-Methyl-2-oxopentanoate + CO2 <=> (2S)-2-Isopropyl-3-oxosuccinate (R01652). Non-enzymatic.

## Reaction sequence 5 (genes listed for only part of it)
Step 1: Pyruvate => (R)-2-Methylmalate. Reaction R07399. No gene is listed for this step.
Step 2: (R)-2-Methylmalate => 2-Methylmaleate. (R)-2-Methylmalate <=> 2-Methylmaleate + H2O (R03896, EC 4.2.1.35). Catalysed by 3-isopropylmalate/(R)-2-methylmalate dehydratase large subunit: J159_03618; 3-isopropylmalate/(R)-2-methylmalate dehydratase small subunit: J159_03617.
Step 3: 2-Methylmaleate => D-erythro-3-Methylmalate. 2-Methylmaleate + H2O <=> D-erythro-3-Methylmalate (R03898, EC 4.2.1.35). Catalysed by 3-isopropylmalate/(R)-2-methylmalate dehydratase large subunit: J159_03618; 3-isopropylmalate/(R)-2-methylmalate dehydratase small subunit: J159_03617.
Step 4: D-erythro-3-Methylmalate => 2-Oxobutanoate. 2-Oxobutanoate + CO2 + NADH + H+ <=> D-erythro-3-Methylmalate + NAD+ (R00994, EC 1.1.1.85). Catalysed by 3-isopropylmalate dehydrogenase: J159_03616.

## Further reactions
  4-Phospho-L-aspartate => L-Aspartate 4-semialdehyde. L-Aspartate 4-semialdehyde + Orthophosphate + NADP+ <=> 4-Phospho-L-aspartate + NADPH + H+ (R02291, EC 1.2.1.11). Catalysed by aspartate-semialdehyde dehydrogenase: J159_02888.
  2-Oxoglutarate <=> L-Glutamate. L-Alanine + 2-Oxoglutarate <=> Pyruvate + L-Glutamate (R00258, EC 2.6.1.2). Catalysed by alanine-synthesizing transaminase: J159_03656.
  2-Oxoglutarate => Succinyl-CoA. 2-Oxoglutarate + CoA + NAD+ <=> Succinyl-CoA + CO2 + NADH + H+ (R08549, EC 1.2.1.105). Catalysed by 2-oxoglutarate dehydrogenase E1 component: J159_01683; dihydrolipoyl dehydrogenase: J159_01681, J159_03816; 2-oxoglutarate dehydrogenase E2 component (dihydrolipoamide succinyltransferase): J159_01682.
  2-Oxoadipate => Glutaryl-CoA. 2-Oxoadipate + CoA + NAD+ <=> Glutaryl-CoA + CO2 + NADH + H+ (R01933, EC 1.2.1.-). Catalysed by dihydrolipoyl dehydrogenase: J159_01681, J159_03816; 2-oxoglutarate dehydrogenase E2 component (dihydrolipoamide succinyltransferase): J159_01682.
  2-Oxoadipate <=> L-2-Aminoadipate. L-2-Aminoadipate + 2-Oxoglutarate <=> 2-Oxoadipate + L-Glutamate (R01939, EC 2.6.1.39). Catalysed by 2-aminoadipate transaminase: J159_02002.
  Pyruvate => Acetyl-CoA. Pyruvate + CoA + NAD+ <=> Acetyl-CoA + CO2 + NADH + H+ (R00209, EC 1.2.1.104). Catalysed by pyruvate dehydrogenase E1 component: J159_00695; dihydrolipoyl dehydrogenase: J159_01681, J159_03816; pyruvate dehydrogenase E2 component (dihydrolipoyllysine-residue acetyltransferase): J159_03818.
  3-Methyl-2-oxobutanoic acid => 2-Methylpropanoyl-CoA. 3-Methyl-2-oxobutanoic acid + CoA + NAD+ <=> 2-Methylpropanoyl-CoA + CO2 + NADH + H+ (R01210, EC 1.2.1.25). Catalysed by 2-oxoisovalerate dehydrogenase E1 component subunit alpha: J159_00567; 2-oxoisovalerate dehydrogenase E1 component subunit beta: J159_00566; dihydrolipoyl dehydrogenase: J159_01681, J159_03816; 2-oxoisovalerate dehydrogenase E2 component (dihydrolipoyl transacylase): J159_00564.
  2-Oxobutanoate <=> (S)-2-Aminobutanoate. (S)-2-Aminobutanoate + 2-Oxoglutarate <=> 2-Oxobutanoate + L-Glutamate (R10991, EC 2.6.1.42). Catalysed by branched-chain amino acid aminotransferase: J159_01050.
  (S)-3-Methyl-2-oxopentanoic acid => (S)-2-Methylbutanoyl-CoA. (S)-3-Methyl-2-oxopentanoic acid + CoA + NAD+ <=> (S)-2-Methylbutanoyl-CoA + CO2 + NADH + H+ (R03171, EC 1.2.1.25). Catalysed by 2-oxoisovalerate dehydrogenase E1 component subunit alpha: J159_00567; 2-oxoisovalerate dehydrogenase E1 component subunit beta: J159_00566; dihydrolipoyl dehydrogenase: J159_01681, J159_03816; 2-oxoisovalerate dehydrogenase E2 component (dihydrolipoyl transacylase): J159_00564.
  alpha-Isopropylmalate => (2R,3S)-3-Isopropylmalate. (2R,3S)-3-Isopropylmalate <=> alpha-Isopropylmalate (R10170, EC 4.2.1.33). Catalysed by 3-isopropylmalate/(R)-2-methylmalate dehydratase large subunit: J159_03618; 3-isopropylmalate/(R)-2-methylmalate dehydratase small subunit: J159_03617.
  (2R,3S)-3-Isopropylmalate => 4-Methyl-2-oxopentanoate. (2R,3S)-3-Isopropylmalate + NAD+ <=> 4-Methyl-2-oxopentanoate + CO2 + NADH + H+ (R10052, EC 1.1.1.85). Catalysed by 3-isopropylmalate dehydrogenase: J159_03616.
  4-Methyl-2-oxopentanoate <=> L-Leucine. L-Leucine + 2-Oxoglutarate <=> 4-Methyl-2-oxopentanoate + L-Glutamate (R01090, EC 2.6.1.42). Catalysed by branched-chain amino acid aminotransferase: J159_01050.
  4-Methyl-2-oxopentanoate => 3-Methylbutanoyl-CoA. 4-Methyl-2-oxopentanoate + CoA + NAD+ <=> 3-Methylbutanoyl-CoA + CO2 + NADH + H+ (R01651, EC 1.2.1.25). Catalysed by 2-oxoisovalerate dehydrogenase E1 component subunit alpha: J159_00567; 2-oxoisovalerate dehydrogenase E1 component subunit beta: J159_00566; dihydrolipoyl dehydrogenase: J159_01681, J159_03816; 2-oxoisovalerate dehydrogenase E2 component (dihydrolipoyl transacylase): J159_00564.
  L-Alanine <=> Pyruvate. L-Alanine + Glyoxylate <=> Pyruvate + Glycine (R00369, EC 2.6.1.-). Catalysed by 2-aminoadipate transaminase: J159_02002.
  2-(2'-Methylthio)ethylmalic acid <=> 3-(2'-Methylthio)ethylmalic acid (R08620, EC 4.2.1.170). Catalysed by 3-isopropylmalate/(R)-2-methylmalate dehydratase large subunit: J159_03618.
  Links 2-Oxo-5-methylthiopentanoic acid and Homomethionine. 2-Oxo-5-methylthiopentanoic acid + L-Amino acid <=> Homomethionine + 2-Oxo acid (R08622, EC 2.6.1.-). Catalysed by branched-chain amino acid aminotransferase: J159_01050.
  2-(3'-Methylthio)propylmalic acid <=> 3-(3'-Methylthio)propylmalic acid (R08624, EC 4.2.1.170). Catalysed by 3-isopropylmalate/(R)-2-methylmalate dehydratase large subunit: J159_03618.
  Links 2-Oxo-6-methylthiohexanoic acid and Dihomomethionine. 2-Oxo-6-methylthiohexanoic acid + L-Amino acid <=> Dihomomethionine + 2-Oxo acid (R08626, EC 2.6.1.-). Catalysed by branched-chain amino acid aminotransferase: J159_01050.
  2-(4'-Methylthio)butylmalic acid <=> 3-(4'-Methylthio)butylmalic acid (R08628, EC 4.2.1.170). Catalysed by 3-isopropylmalate/(R)-2-methylmalate dehydratase large subunit: J159_03618.
  2-(5'-Methylthio)pentylmalic acid <=> 3-(5'-Methylthio)pentylmalic acid (R08634, EC 4.2.1.170). Catalysed by 3-isopropylmalate/(R)-2-methylmalate dehydratase large subunit: J159_03618.
  2-(6'-Methylthio)hexylmalic acid <=> 3-(6'-Methylthio)hexylmalic acid (R08641, EC 4.2.1.170). Catalysed by 3-isopropylmalate/(R)-2-methylmalate dehydratase large subunit: J159_03618.
  2-(7'-Methylthio)heptylmalic acid <=> 3-(7'-Methylthio)heptylmalic acid (R08645, EC 4.2.1.170). Catalysed by 3-isopropylmalate/(R)-2-methylmalate dehydratase large subunit: J159_03618.

This pathway is 2-Oxocarboxylic acid metabolism - Xanthomonas citri pv. citri UI7.
KEGG pathway xcu01210
Class: Pathway map

## Modules complete in this genome
  Valine/isoleucine biosynthesis, pyruvate => valine / 2-oxobutanoate => isoleucine (M00019)
  Ornithine biosynthesis, glutamate => ornithine (M00028)
  Citrate cycle, first carbon oxidation, oxaloacetate => 2-oxoglutarate (M00010)
  Citrate cycle, second carbon oxidation, 2-oxoglutarate => oxaloacetate (M00011)
  Leucine biosynthesis, 2-oxoisovalerate => 2-oxoisocaproate (M00432)
  Pyruvate oxidation, pyruvate => acetyl-CoA (M00307)
